Pyruvate metabolism II: acetyl-CoA, acetogenesis from pyruvate in Shewanella amazonensis SB2B
Subsystem of Shewanella_amazonensis_SB2B_SEED_model (yw595/SEED), a genome-scale metabolic model of Shewanella amazonensis SB2B. It holds 5 reactions and 9 genes.

1. acetyl-CoA:enzyme N6-(dihydrolipoyl)lysine S-acetyltransferase, EC 2.3.1.12
   Acetyl-CoA + Dihydrolipoamide ⇌ CoA + S-Acetyldihydrolipoamide  (cytosol)
   Genes: peg.356

2. 2-(alpha-Hydroxyethyl)thiamine diphosphate:lipoamide, EC 1.2.4.1
   Lipoamide + 2-Hydroxyethyl-ThPP ⇌ TPP + S-Acetyldihydrolipoamide  (cytosol)
   Genes: peg.355

3. pyruvate:thiamin diphosphate acetaldehydetransferase, EC 1.2.4.1
   Pyruvate + TPP + H+ → CO2 + 2-Hydroxyethyl-ThPP  (cytosol)
   Genes: (peg.1897 and peg.1898) or (peg.3090 and peg.3091) or (peg.355) or (peg.965)

4. rxn00544, EC 4.1.1.1
   TPP + Acetaldehyde ⇌ 2-Hydroxyethyl-ThPP  (cytosol)
   Genes: peg.965

5. Acetaldehyde:NAD+ oxidoreductase, EC 1.2.1.5
   H2O + NAD + Acetaldehyde → NADH + Acetate + 2 H+  (cytosol)
   Genes: (peg.2674) or (peg.3237)